AGORA2 Escherichia coli 96 0107: Biotin metabolism
Organism: Escherichia coli 96 0107
19 reactions and 13 genes.

reaction | equation | compartment | EC | gene rule | PMID
8-amino-7-oxononanoate synthase | L-alanine + H+ + Pimeloyl-CoA <-> 8-Amino-7-oxononanoate + CO2 + CoA | cytosol | 2.3.1.47 | - | -
adenosylmethionine-8-amino-7-oxononanoate transaminase | 8-Amino-7-oxononanoate + S-Adenosyl-L-methionine <-> S-Adenosyl-4-methylthio-2-oxobutanoate + 7,8-Diaminononanoate | cytosol | 2.6.1.62 | 1005415.3.1061.peg | -
dethiobiotin synthase | ATP + CO2 + 7,8-Diaminononanoate -> ADP + Dethiobiotin + 3 H+ + phosphate | cytosol | 6.3.3.3 | 1005415.3.1065.peg or 1005415.3.2212.peg | -
Biotin synthase | S-Adenosyl-L-methionine + Dethiobiotin + Sulfur -> Biotin + 5-Deoxyadenosine + H+ + L-methionine | cytosol | 2.8.1.6 | 1005415.3.1062.peg | -
Biotin-amide amidohydrolase | Biotin amide + H2O <-> Biotin + Ammonium | cytosol | - | BD89_RS01635 or WP_001301638.1 | -
Biotin sulfoxide reductase | d-biotin d-sulfoxide + H+ + NADH -> Biotin + H2O + NAD+ | cytosol | 1.-.-.- | BD89_RS03750 or WP_000185340.1 | -
Biotin sulfoxide reductase | d-biotin d-sulfoxide + H+ + NADPH -> Biotin + H2O + NADP+ | cytosol | 1.-.-.- | WP_000185340.1 or BD89_RS03750 | -
biotin-carboxyl-carrier-protein:carbon-dioxide ligase (ADP-forming) | Holocarboxylase (biotin covalent bound to Lys residue of apoC) + ATP + Bicarbonate -> ADP + Carboxybiotin-carboxyl-carrier protein + H+ + phosphate | cytosol | - | (BD89_RS05300 and unknown gene and BD89_RS01565 and BD89_RS05295) or WP_000815575.1 | -
Biotinidase (Biotin) | Biocytin + H2O -> Biotin + L-lysine | cytosol | 3.5.1.12 | BD89_RS01635 or WP_001301638.1 | -
Malonyl-CoA methyltransferase BioC | S-Adenosyl-L-methionine + Malonyl-CoA -> S-Adenosyl-L-homocysteine + Malonyl-CoA methyl ester | cytosol | 2.1.1.197 | - | -
Malonyl-CoA condensation catalyzed by FabH | H+ + Malonyl-[acyl-carrier protein] + Malonyl-CoA methyl ester -> 3-ketoglutaryl-ACP methyl ester + CO2 + CoA | cytosol | - | - | -
3-ketoacyl-ACP-reductase (FabG) | 3-ketoglutaryl-ACP methyl ester + H+ + NADPH -> 3-hydroxyglutaryl-ACP methyl ester + NADP+ | cytosol | - | - | -
3-hydroxyacyl-ACP-dehydratase (FabZ) | 3-hydroxyglutaryl-ACP methyl ester -> Enoylglutaryl-ACP methyl ester + H2O | cytosol | - | - | -
Enoyl-ACP-reductase (FabI) | Enoylglutaryl-ACP methyl ester + H+ + NADPH -> Glutaryl-ACP methyl ester + NADP+ | cytosol | - | - | -
Glutaryl-ACP condensation catalyzed by FabB or FabF | Glutaryl-ACP methyl ester + H+ + Malonyl-[acyl-carrier protein] -> 3-ketopimeloyl-ACP methyl ester + acyl carrier protein + CO2 | cytosol | - | - | -
3-ketoacyl-ACP-reductase (FabG) | 3-ketopimeloyl-ACP methyl ester + H+ + NADPH -> 3-hydroxypimeloyl-ACP methyl ester + NADP+ | cytosol | - | - | -
3-hydroxyacyl-ACP-dehydratase (FabZ) | 3-hydroxypimeloyl-ACP methyl ester -> Enoylpimeloyl-ACP methyl ester + H2O | cytosol | - | - | -
Enoyl-ACP-reductase (FabI) | Enoylpimeloyl-ACP methyl ester + H+ + NADPH -> NADP+ + Pimeloyl-ACP methyl ester | cytosol | - | - | -
Cleavage of ester from pimeloyl-ACP methyl ester (BioH) | H2O + Pimeloyl-ACP methyl ester -> H+ + methanol + Pimeloyl-ACP | cytosol | 3.1.1.85 | 1005415.3.4229_4.peg | -